One subsystem of Rhizobium leguminosarum 3841 bacteroid (CarolinSchulte/bacteroid-metabolism), a genome-scale metabolic model of Rhizobium leguminosarum: 44 reactions and 51 genes.

reaction | equation | compartment | EC | gene rule | PMID
NAD-dependent malic enzyme (dme) | NAD + L-Malate -> NADH + CO2 + Pyruvate | cytosol_0 | 1.1.1.39 | RL_RS13790 | -
pyruvate dehydrogenase complex E1 - thiamine diphosphate acetaldehyde transferase | Pyruvate + TPP + H+ -> CO2 + 2-Hydroxyethyl-ThPP | cytosol_0 | 2.2.1.6 | RL_RS11605 and RL_RS11610 | -
pyruvate dehydrogenase complex E1 - pyruvate dehydrogenase | Lipoamide + 2-Hydroxyethyl-ThPP <-> TPP + S-Acetyldihydrolipoamide | cytosol_0 | 1.2.4.1 | RL_RS11605 and RL_RS11610 | -
2-oxoglutarate dehydrogenase E1 component - reaction 1 | 2-Oxoglutarate + TPP + H+ -> CO2 + 3-Carboxy-1-hydroxypropyl-ThPP | cytosol_0 | 1.2.4.2 | RL_RS22870 | -
2-oxoglutarate dehydrogenase E1 component - reaction 2 | Lipoamide + 3-Carboxy-1-hydroxypropyl-ThPP -> TPP + S-Succinyldihydrolipoamide | cytosol_0 | 1.2.4.2 | RL_RS22870 | -
2-oxoglutarate dehydrogenase E2 component | Succinyl-CoA + Dihydrolipoamide <-> CoA + S-Succinyldihydrolipoamide | cytosol_0 | 2.3.1.61 | RL_RS22860 | -
pyruvate dehydrogenase complex E2 - dihydrolipoyl transacetylase | Acetyl-CoA + Dihydrolipoamide <-> CoA + S-Acetyldihydrolipoamide | cytosol_0 | 2.3.1.12 | RL_RS11615 | -
pyruvate carboxylase | ATP + Pyruvate + H2CO3 -> ADP + Phosphate + Oxaloacetate + H+ | cytosol_0 | 6.4.1.1 | RL_RS23885 | -
phosphoenolpyruvate carboxykinase | ATP + Oxaloacetate -> ADP + CO2 + Phosphoenolpyruvate | cytosol_0 | 4.1.1.49 | RL_RS00185 | -
pyruvate kinase | ADP + Phosphoenolpyruvate + H+ -> ATP + Pyruvate | cytosol_0 | 2.7.1.40 | RL_RS20955 | -
2-dehydro-3-deoxy-D-gluconate-6-phosphate D-glyceraldehyde-3-phosphate-lyase | 2-Keto-3-deoxy-6-phosphogluconate <-> Pyruvate + Glyceraldehyde3-phosphate | cytosol_0 | 4.2.1.14 | RL_RS21465 | -
triose phosphate isomerase | Glyceraldehyde3-phosphate <-> Glycerone-phosphate | cytosol_0 | 5.3.1.1 | RL_RS12945 or RL_RS33970 | -
fructose bisphosphate aldolase | D-fructose-1,6-bisphosphate <-> Glycerone-phosphate + Glyceraldehyde3-phosphate | cytosol_0 | 4.1.2.13 | RL_RS20705 or RL_RS33070 | -
glyceraldehyde 3-phosphate dehydrogenase | NAD + Phosphate + Glyceraldehyde3-phosphate <-> NADH + H+ + 1,3-Bisphospho-D-glycerate | cytosol_0 | 1.2.1.12 | RL_RS20675 | -
phosphoglycerate kinase | ATP + 3-Phosphoglycerate <-> ADP + 1,3-Bisphospho-D-glycerate | cytosol_0 | 2.7.2.3 | RL_RS20700 | -
transketolase - erythrulose-4-phosphate xylulose-5-phosphate | D-fructose-6-phosphate + Glyceraldehyde3-phosphate <-> D-Xylulose5-phosphate + D-Erythrose4-phosphate | cytosol_0 | 2.2.1.1 | RL_RS20670 | -
ribulose-5-phosphate epimerase | D-Ribulose5-phosphate <-> D-Xylulose5-phosphate | cytosol_0 | 5.1.3.1 | RL_RS13395 | -
transketolase - ribose-5-phosphate xylulose-5-phosphate | Glyceraldehyde3-phosphate + Sedoheptulose7-phosphate <-> ribose-5-phosphate + D-Xylulose5-phosphate | cytosol_0 | 2.2.1.1 | RL_RS20670 | -
ribose-5-phosphate isomerase | ribose-5-phosphate <-> D-Ribulose5-phosphate | cytosol_0 | 5.3.1.6 | RL_RS13935 or RL_RS33975 | -
transaldolase | Glyceraldehyde3-phosphate + Sedoheptulose7-phosphate <-> D-fructose-6-phosphate + D-Erythrose4-phosphate | cytosol_0 | 2.2.1.2 | RL_RS21670 | -
Pyrophosphate:D-fructose-6-phosphate 1-phosphotransferase | PPi + D-fructose-6-phosphate <-> Phosphate + H+ + D-fructose-1,6-bisphosphate | cytosol_0 | 2.7.1.90 | RL_RS17105 | -
glucose-6-phosphate isomerase - reaction 1 | beta-D-Glucose 6-phosphate <-> D-fructose-6-phosphate | cytosol_0 | 5.3.1.9 | RL_RS02635 | -
D-fructose 6-phosphotransferase | ATP + D-Fructose <-> ADP + H+ + D-fructose-6-phosphate | cytosol_0 | 2.7.1.1 | RL_RS02625 and RL_RS25550 | -
phosphopyruvate hydratase - enolase | 2-Phospho-D-glycerate <-> H2O + Phosphoenolpyruvate | cytosol_0 | 4.2.1.11 | RL_RS11595 | -
NAD-dependent malate dehydrogenase | NAD + L-Malate <-> NADH + Oxaloacetate + H+ | cytosol_0 | 1.1.1.37 | RL_RS22890 | -
citrate synthase | H2O + Acetyl-CoA + Oxaloacetate -> CoA + H+ + Citrate | cytosol_0 | 2.3.3.1 | RL_RS11570 | -
citrate hydroxymutase | Citrate <-> Isocitrate | cytosol_0 | 4.2.1.3 | RL_RS23365 | -
isocitrate dehydrogenase- reaction 1 | NADP + Isocitrate <-> NADPH + H+ + Oxalosuccinate | cytosol_0 | 1.1.1.42 | RL_RS13585 | -
isocitrate dehydrogenase- reaction 2 | H+ + Oxalosuccinate -> CO2 + 2-Oxoglutarate | cytosol_0 | 1.1.1.42 | RL_RS13585 | -
NADP-dependent malic enzyme (tme) | NADP + L-Malate -> NADPH + CO2 + Pyruvate | cytosol_0 | 1.1.1.40 | RL_RS02125 | -
succinate-CoA synthetase | ATP + CoA + Succinate <-> ADP + Phosphate + Succinyl-CoA | cytosol_0 | 6.2.1.5 | RL_RS22875 and RL_RS22885 | -
succinate dehydrogenase | FAD + Succinate <-> Fumarate + FADH2 | cytosol_0 | 1.3.5.1 | RL_RS22910 and RL_RS22920 and RL_RS22925 and RL_RS22915 | -
fumarate hydratase | L-Malate <-> H2O + Fumarate | cytosol_0 | 4.2.1.2 | RL_RS13950 or RL_RS13960 | -
glucose-1-phosphate phosphomutase | Glucose-1-phosphate <-> D-glucose-6-phosphate | cytosol_0 | 5.4.2.2 | RL_RS21240 | -
glucose-6-phosphate 1-dehydrogenase | NADP + D-glucose-6-phosphate <-> NADPH + H+ + 6-phospho-D-glucono-1-5-lactone | cytosol_0 | 1.1.1.49 | RL_RS03945 | -
phosphogluconolactonase | H2O + 6-phospho-D-glucono-1-5-lactone -> H+ + 6-Phospho-D-gluconate | cytosol_0 | 3.1.1.31 | RL_RS03940 | -
6-Phospho-D-gluconate:NADP+ 2-oxidoreductase (decarboxylating) | NADP + 6-Phospho-D-gluconate -> NADPH + CO2 + D-Ribulose5-phosphate | cytosol_0 | 1.1.1.44 | RL_RS14495 or RL_RS20625 | -
phosphogluconate dehydratase | 6-Phospho-D-gluconate -> H2O + 2-Keto-3-deoxy-6-phosphogluconate | cytosol_0 | 4.2.1.12 | RL_RS03935 | -
glucose-6-phosphate isomerase - reaction 2 | D-glucose-6-phosphate <-> beta-D-Glucose 6-phosphate | cytosol_0 | 5.1.3.15 | RL_RS02635 | -
D-glucose 6-phosphotransferase | ATP + D-Glucose <-> ADP + H+ + D-glucose-6-phosphate | cytosol_0 | 2.7.1.1 | RL_RS00960 | -
phosphoglycerate mutase | 2-Phospho-D-glycerate <-> 3-Phosphoglycerate | cytosol_0 | 5.4.2.11 | RL_RS00945 | -
pyruvate dehydrogenase complex E3 - dihydrolipoamide dehydrogenase | NAD + Dihydrolipoamide <-> NADH + H+ + Lipoamide | cytosol_0 | 1.8.1.4 | RL_RS11630 | -
2-oxoglutarate dehydrogenase E3 component | NAD + Dihydrolipoamide <-> NADH + H+ + Lipoamide | cytosol_0 | 1.8.1.4 | RL_RS22840 | -
sucrose hydrolase | H2O + Sucrose -> D-Glucose + D-Fructose | cytosol_0 | 3.2.1.48 | RL_RS03920 or RL_RS35695 | -

Genes: RL_RS11605, RL_RS11610, RL_RS20955, RL_RS13790, RL_RS02125, RL_RS13585, RL_RS00185, RL_RS22890, RL_RS23885, RL_RS11570, RL_RS22875, RL_RS22885, RL_RS22910, RL_RS22920, RL_RS22925, RL_RS22915, RL_RS22870, RL_RS11595, RL_RS17105, RL_RS03945, RL_RS21240, RL_RS12945, RL_RS33970, RL_RS13935, RL_RS33975, RL_RS20675, RL_RS20670, RL_RS20705, RL_RS33070, RL_RS13950, RL_RS13960, RL_RS23365, RL_RS20700, RL_RS00945, RL_RS14495, RL_RS20625, RL_RS13395, RL_RS11630, RL_RS22840, RL_RS21670, RL_RS03940, RL_RS03935, RL_RS11615, RL_RS22860, RL_RS02635, RL_RS21465, RL_RS03920, RL_RS35695, RL_RS00960, RL_RS02625, RL_RS25550

Subsystem: Central carbon metabolism